Reactions with no subsystem in Frankia alni (strain ACN14a) (part 6 of 8)
Subsystem of Path2Models BMID000000141887, a genome-scale metabolic model of Frankia alni (strain ACN14a). It holds 960 reactions and 994 genes.

601. MNXR62459_i, EC 1.3.8.7
   an oxidized electron-transfer flavoprotein + a medium-chain 2,3,4-saturated fatty acyl CoA <-> a reduced electron-transfer flavoprotein + a medium-chain trans-2,3-dehydroacyl-CoA  (intracellular)
   Genes: MetaCyc_GJ82_67_MONOMER or MetaCyc_GJ82_191_MONOMER or MetaCyc_GJ82_192_MONOMER or MetaCyc_GJ82_299_MONOMER or MetaCyc_GJ82_373_MONOMER or MetaCyc_GJ82_374_MONOMER or MetaCyc_GJ82_406_MONOMER or MetaCyc_GJ82_757_MONOMER or MetaCyc_GJ82_1543_MONOMER or MetaCyc_GJ82_1544_MONOMER or MetaCyc_GJ82_1558_MONOMER or MetaCyc_GJ82_1631_MONOMER or MetaCyc_GJ82_1637_MONOMER or MetaCyc_GJ82_1948_MONOMER or MetaCyc_GJ82_2328_MONOMER or MetaCyc_GJ82_2471_MONOMER or MetaCyc_GJ82_2472_MONOMER or MetaCyc_GJ82_2585_MONOMER or MetaCyc_GJ82_2786_MONOMER or MetaCyc_GJ82_2789_MONOMER or MetaCyc_GJ82_2792_MONOMER or MetaCyc_GJ82_3011_MONOMER or MetaCyc_GJ82_3060_MONOMER or MetaCyc_GJ82_3088_MONOMER or MetaCyc_GJ82_3089_MONOMER or MetaCyc_GJ82_3099_MONOMER or MetaCyc_GJ82_3100_MONOMER or MetaCyc_GJ82_3101_MONOMER or MetaCyc_GJ82_3115_MONOMER or MetaCyc_GJ82_3163_MONOMER or MetaCyc_GJ82_3337_MONOMER or MetaCyc_GJ82_3369_MONOMER or MetaCyc_GJ82_3371_MONOMER or MetaCyc_GJ82_3372_MONOMER or MetaCyc_GJ82_3415_MONOMER or MetaCyc_GJ82_3416_MONOMER or MetaCyc_GJ82_3441_MONOMER or MetaCyc_GJ82_3453_MONOMER or MetaCyc_GJ82_3454_MONOMER or MetaCyc_GJ82_3463_MONOMER or MetaCyc_GJ82_3464_MONOMER or MetaCyc_GJ82_3486_MONOMER or MetaCyc_GJ82_3511_MONOMER or MetaCyc_GJ82_3813_MONOMER or MetaCyc_GJ82_3819_MONOMER or MetaCyc_GJ82_3823_MONOMER or MetaCyc_GJ82_3824_MONOMER or MetaCyc_GJ82_3919_MONOMER or MetaCyc_GJ82_4700_MONOMER or MetaCyc_GJ82_4798_MONOMER or MetaCyc_GJ82_4799_MONOMER or MetaCyc_GJ82_4800_MONOMER or MetaCyc_GJ82_4802_MONOMER or MetaCyc_GJ82_4803_MONOMER or MetaCyc_GJ82_4812_MONOMER or MetaCyc_GJ82_4813_MONOMER or MetaCyc_GJ82_5969_MONOMER or MetaCyc_GJ82_6355_MONOMER

602. MNXR61857_i, EC 1.3.8.-
   an oxidized electron-transfer flavoprotein + a 2,3,4-saturated fatty acyl CoA <-> a reduced electron-transfer flavoprotein + a trans-2-enoyl-CoA  (intracellular)
   Genes: MetaCyc_GJ82_67_MONOMER or MetaCyc_GJ82_191_MONOMER or MetaCyc_GJ82_192_MONOMER or MetaCyc_GJ82_299_MONOMER or MetaCyc_GJ82_373_MONOMER or MetaCyc_GJ82_374_MONOMER or MetaCyc_GJ82_406_MONOMER or MetaCyc_GJ82_757_MONOMER or MetaCyc_GJ82_1543_MONOMER or MetaCyc_GJ82_1544_MONOMER or MetaCyc_GJ82_1558_MONOMER or MetaCyc_GJ82_1631_MONOMER or MetaCyc_GJ82_1637_MONOMER or MetaCyc_GJ82_1948_MONOMER or MetaCyc_GJ82_2328_MONOMER or MetaCyc_GJ82_2471_MONOMER or MetaCyc_GJ82_2472_MONOMER or MetaCyc_GJ82_2585_MONOMER or MetaCyc_GJ82_2786_MONOMER or MetaCyc_GJ82_2789_MONOMER or MetaCyc_GJ82_2792_MONOMER or MetaCyc_GJ82_3011_MONOMER or MetaCyc_GJ82_3060_MONOMER or MetaCyc_GJ82_3088_MONOMER or MetaCyc_GJ82_3089_MONOMER or MetaCyc_GJ82_3099_MONOMER or MetaCyc_GJ82_3100_MONOMER or MetaCyc_GJ82_3101_MONOMER or MetaCyc_GJ82_3115_MONOMER or MetaCyc_GJ82_3163_MONOMER or MetaCyc_GJ82_3337_MONOMER or MetaCyc_GJ82_3369_MONOMER or MetaCyc_GJ82_3371_MONOMER or MetaCyc_GJ82_3372_MONOMER or MetaCyc_GJ82_3415_MONOMER or MetaCyc_GJ82_3416_MONOMER or MetaCyc_GJ82_3441_MONOMER or MetaCyc_GJ82_3453_MONOMER or MetaCyc_GJ82_3454_MONOMER or MetaCyc_GJ82_3463_MONOMER or MetaCyc_GJ82_3464_MONOMER or MetaCyc_GJ82_3486_MONOMER or MetaCyc_GJ82_3511_MONOMER or MetaCyc_GJ82_3813_MONOMER or MetaCyc_GJ82_3819_MONOMER or MetaCyc_GJ82_3823_MONOMER or MetaCyc_GJ82_3824_MONOMER or MetaCyc_GJ82_3919_MONOMER or MetaCyc_GJ82_4700_MONOMER or MetaCyc_GJ82_4798_MONOMER or MetaCyc_GJ82_4799_MONOMER or MetaCyc_GJ82_4800_MONOMER or MetaCyc_GJ82_4802_MONOMER or MetaCyc_GJ82_4803_MONOMER or MetaCyc_GJ82_4812_MONOMER or MetaCyc_GJ82_4813_MONOMER or MetaCyc_GJ82_5969_MONOMER or MetaCyc_GJ82_6355_MONOMER

603. MNXR22911_i, EC 4.2.1.119
   H2O + a trans-2-enoyl-CoA <-> a (3R)-3-hydroxyacyl-CoA  (intracellular)
   Genes: MetaCyc_GJ82_188_MONOMER or MetaCyc_GJ82_2763_MONOMER or MetaCyc_GJ82_3350_MONOMER or MetaCyc_GJ82_4473_MONOMER or MetaCyc_GJ82_4641_MONOMER or MetaCyc_GJ82_4643_MONOMER or MetaCyc_GJ82_4697_MONOMER or MetaCyc_GJ82_4707_MONOMER or MetaCyc_GJ82_5396_MONOMER

604. MNXR22956_i, EC 4.2.1.17
   a cis-2-enoyl-CoA + H2O <-> a (3R)-3-hydroxyacyl-CoA  (intracellular)
   Genes: MetaCyc_GJ82_188_MONOMER or MetaCyc_GJ82_2763_MONOMER or MetaCyc_GJ82_3350_MONOMER or MetaCyc_GJ82_4473_MONOMER or MetaCyc_GJ82_4641_MONOMER or MetaCyc_GJ82_4643_MONOMER or MetaCyc_GJ82_4697_MONOMER or MetaCyc_GJ82_4707_MONOMER or MetaCyc_GJ82_5396_MONOMER or MetaCyc_GJ82_178_MONOMER or MetaCyc_GJ82_390_MONOMER or MetaCyc_GJ82_866_MONOMER or MetaCyc_GJ82_1613_MONOMER or MetaCyc_GJ82_1627_MONOMER or MetaCyc_GJ82_1640_MONOMER or MetaCyc_GJ82_2401_MONOMER or MetaCyc_GJ82_2587_MONOMER or MetaCyc_GJ82_2600_MONOMER or MetaCyc_GJ82_3064_MONOMER or MetaCyc_GJ82_3091_MONOMER or MetaCyc_GJ82_3377_MONOMER or MetaCyc_GJ82_3435_MONOMER or MetaCyc_GJ82_3442_MONOMER or MetaCyc_GJ82_3494_MONOMER or MetaCyc_GJ82_3748_MONOMER or MetaCyc_GJ82_3911_MONOMER or MetaCyc_GJ82_4069_MONOMER or MetaCyc_GJ82_4314_MONOMER or MetaCyc_GJ82_4335_MONOMER or MetaCyc_GJ82_4702_MONOMER or MetaCyc_GJ82_4703_MONOMER or MetaCyc_GJ82_4784_MONOMER or MetaCyc_GJ82_5057_MONOMER or MetaCyc_GJ82_5194_MONOMER or MetaCyc_GJ82_5783_MONOMER

605. MNXR20332_i, EC 5.3.3.8
   a cis-3-enoyl-CoA <-> a trans-2-enoyl-CoA  (intracellular)
   Genes: MetaCyc_GJ82_2060_MONOMER

606. MNXR62627_i, EC 2.3.1.16
   CoA + 3-oxohexanoyl-CoA <-> acetyl-CoA(4-) + butanoyl-CoA  (intracellular)
   Genes: MetaCyc_GJ82_2468_MONOMER or MetaCyc_GJ82_3047_MONOMER or MetaCyc_GJ82_3916_MONOMER

607. MNXR19372_i, EC 2.3.1.128
   CoA + a ribosomal protein-N-acetyl-L-alanine <-> acetyl-CoA(4-) + a ribosomal protein-L-alanine  (intracellular)
   Genes: MetaCyc_GJ82_6288_MONOMER

608. MNXR63213_i, EC 2.3.1.174
   CoA + 3-oxoadipyl-CoA(5-) <-> acetyl-CoA(4-) + succinyl-CoA  (intracellular)
   Genes: MetaCyc_GJ82_3047_MONOMER

609. MNXR61980_i, EC 2.3.1.46
   CoA + O-succinyl-L-homoserinate(1-) <-> L-homoserine zwitterion + succinyl-CoA  (intracellular)

610. MNXR64187_i, EC 6.2.1.5
   ADP + phosphate + succinyl-CoA <-> CoA + succinate(2-) + ATP  (intracellular)
   Genes: MetaCyc_GJ82_1136_MONOMER or MetaCyc_GJ82_1137_MONOMER

611. R02508, EC 2.5.1.48
   H(+) + succinate(2-) + cystathionine <-> L-cysteine zwitterion + O-succinyl-L-homoserinate(1-)  (intracellular)
   Genes: FRAAL0783

612. MNXR21031_i
   (5-hydroxyindol-3-yl)acetaldehyde + L-cysteine zwitterion <-> 5-hydroxyindole thiazolidine carboxylate + H2O  (intracellular)

613. MNXR24160_i, EC 2.8.1.7
   L-cysteine zwitterion + an L-cysteine desulfurase <-> L-alanine zwitterion + an [L-cysteine desulfurase]-S-sulfanyl-L-cysteine  (intracellular)
   Genes: MetaCyc_GJ82_4491_MONOMER or MetaCyc_GJ82_5767_MONOMER

614. MNXR22178_i, EC 2.8.1.11
   a carboxy-adenylated small subunit of molybdopterin synthase + an [L-cysteine desulfurase]-S-sulfanyl-L-cysteine <-> a thiocarboxylated small subunit of molybdopterin synthase + AMP + an L-cysteine desulfurase  (intracellular)

615. MNXR63500_i, EC 2.8.1.12
   2 a small subunit of molybdopterin synthase + molybdopterin(3-) <-> 2 a thiocarboxylated small subunit of molybdopterin synthase + precursor Z + H2O  (intracellular)
   Genes: MetaCyc_GJ82_1472_MONOMER

616. MNXR9544_i, EC 4.1.99.18
   diphosphate(3-) + precursor Z <-> GTP  (intracellular)
   Genes: MetaCyc_GJ82_3311_MONOMER

617. MNXR22265_i
   AMP + an L-cysteine desulfurase + a thiocarboxy-adenylated-[ThiS-Protein] <-> an [L-cysteine desulfurase]-S-sulfanyl-L-cysteine + a carboxy-adenylated-[ThiS sulfur-carrier protein]  (intracellular)

618. MNXR49618_i
   an L-cysteine desulfurase + S-sulfanyl-[acceptor] <-> an [L-cysteine desulfurase]-S-sulfanyl-L-cysteine + a sulfur acceptor  (intracellular)
   Genes: MetaCyc_GJ82_4491_MONOMER or MetaCyc_GJ82_5767_MONOMER

619. MNXR62633_i, EC 2.8.1.7
   H(+) + L-cysteine zwitterion + a sulfur acceptor <-> L-alanine zwitterion + S-sulfanyl-[acceptor]  (intracellular)
   Genes: MetaCyc_GJ82_4491_MONOMER or MetaCyc_GJ82_5767_MONOMER

620. MNXR49040_i, EC 2.8.1.6
   H(+) + biotin + 2 5'-deoxyadenosine + 2 L-methionine zwitterion + an unsulfurated sulfur acceptor <-> dethiobiotin(1-) + 2 S-adenosyl-L-methionine + S-sulfanyl-[acceptor]  (intracellular)
   Genes: MetaCyc_GJ82_5900_MONOMER

621. MNXR49860_i, EC 2.8.1.-
   H(+) + S-adenosyl-L-homocysteine + 5'-deoxyadenosine + L-methionine zwitterion + an unsulfurated sulfur acceptor + 2-methylthio-N-6-isopentyl adenosine-37 tRNA <-> 2 S-adenosyl-L-methionine + N-6-isopentyl adenosine-37 tRNA + S-sulfanyl-[acceptor]  (intracellular)
   Genes: MetaCyc_GJ82_1169_MONOMER or MetaCyc_GJ82_5617_MONOMER

622. S-adenosyl-L-methionine:(E)-prop-1-ene-1,2,3-tricarboxylate 2'-O-methyltransferase, EC 2.1.1.144
   trans-aconitate(3-) + S-adenosyl-L-methionine <-> S-adenosyl-L-homocysteine + (2E)-3-(methoxycarbonyl)pent-2-enedioate(2-)  (intracellular)
   Genes: MetaCyc_GJ82_3335_MONOMER

623. R02961, EC 2.1.1.72
   H(+) + DNA-6-Methyl-Amino-Purines + S-adenosyl-L-homocysteine <-> DNA-Adenines + S-adenosyl-L-methionine  (intracellular)
   Genes: MetaCyc_GJ82_522_MONOMER or MetaCyc_GJ82_3270_MONOMER or MetaCyc_GJ82_4921_MONOMER or MetaCyc_GJ82_5844_MONOMER

624. MNXR5286_i, EC 2.1.1.107
   H(+) + 2 S-adenosyl-L-homocysteine + precorrin-2(7-) <-> 2 S-adenosyl-L-methionine + uroporphyrinogen III(8-)  (intracellular)
   Genes: MetaCyc_GJ82_966_MONOMER or MetaCyc_GJ82_1001_MONOMER or MetaCyc_GJ82_1332_MONOMER

625. S-adenosyl-L-methionine:tRNA 5-methylaminomethyl-2-thiouridine methyltransferase, EC 2.1.1.61
   H(+) + S-adenosyl-L-homocysteine + tRNA containing 5-methylaminomethyl-2-thiouridylate <-> S-adenosyl-L-methionine + a tRNA containing 5-aminomethyl-2-thiouridine  (intracellular)
   Genes: MetaCyc_GJ82_5766_MONOMER

626. MNXR57541_i, EC 2.1.1.221
   H(+) + S-adenosyl-L-homocysteine + N1-methylguanine9 in tRNA <-> guanine9 in tRNA + S-adenosyl-L-methionine  (intracellular)
   Genes: MetaCyc_GJ82_5695_MONOMER

627. MNXR57540_i, EC 2.1.1.228
   H(+) + S-adenosyl-L-homocysteine + N1-methylguanine37 in tRNA <-> guanine37 in tRNA + S-adenosyl-L-methionine  (intracellular)
   Genes: MetaCyc_GJ82_5695_MONOMER

628. MNXR19361_i, EC 2.1.1.77
   H(+) + S-adenosyl-L-homocysteine + a protein L-β-isoaspartate α-methyl ester <-> S-adenosyl-L-methionine + a [protein]-L-β-isoaspartate  (intracellular)
   Genes: MetaCyc_GJ82_2657_MONOMER or MetaCyc_GJ82_2661_MONOMER or MetaCyc_GJ82_2823_MONOMER

629. MNXR32316_i, EC 2.1.1.152
   H(+) + S-adenosyl-L-homocysteine + acetate + precorrin-6A <-> precorrin-5(8-) + S-adenosyl-L-methionine + H2O  (intracellular)
   Genes: MetaCyc_GJ82_2760_MONOMER

630. RXN-13826
   precorrin-7: C44H52N4O14 + S-adenosyl-L-methionine <-> precorrin-8X(7-) + S-adenosyl-L-homocysteine + 2 H(+)  (intracellular)
   Genes: MetaCyc_GJ82_4846_MONOMER

631. RXN-13824
   precorrin-6B + S-adenosyl-L-methionine <-> precorrin-7: C44H52N4O14 + S-adenosyl-L-homocysteine + CO(2) + 3 H(+)  (intracellular)
   Genes: MetaCyc_GJ82_4846_MONOMER

632. MNXR62641_i, EC 2.5.1.3
   2 H(+) + 2-Methyl-4-amino-5-hydroxymethylpyrimidine diphosphate + (R,Z)- 2-(2-carboxy-4-methylthiazol-5(2H)-ylidene)ethyl phosphate <-> diphosphate(3-) + CO(2) + thiamine(1+) monophosphate(2-)  (intracellular)
   Genes: MetaCyc_GJ82_5002_MONOMER

633. MNXR62640_i, EC 2.5.1.3
   2 H(+) + 2-Methyl-4-amino-5-hydroxymethylpyrimidine diphosphate + 2-(2-carboxy-4-methylthiazol-5-yl)ethyl phosphate <-> diphosphate(3-) + CO(2) + thiamine(1+) monophosphate(2-)  (intracellular)
   Genes: MetaCyc_GJ82_5002_MONOMER

634. MNXR24112_i, EC 1.2.4.1
   H(+) + pyruvate + a [pyruvate dehydrogenase E2 protein] N6-lipoyl-L-lysine <-> CO(2) + a [pyruvate dehydrogenase E2 protein] N6-S-acetyldihydrolipoyl-L-lysine  (intracellular)
   Genes: MetaCyc_GJ82_71_MONOMER or MetaCyc_GJ82_72_MONOMER or MetaCyc_GJ82_2994_MONOMER or MetaCyc_GJ82_2995_MONOMER or MetaCyc_GJ82_4979_MONOMER

635. MNXR24111_i, EC 2.3.1.12
   CoA + a [pyruvate dehydrogenase E2 protein] N6-S-acetyldihydrolipoyl-L-lysine <-> a [pyruvate dehydrogenase E2 protein] N6-dihydrolipoyl-L-lysine + acetyl-CoA(4-)  (intracellular)
   Genes: MetaCyc_GJ82_5640_MONOMER

636. MNXR24110_i, EC 1.8.1.4
   H(+) + NADH(2-) + a [pyruvate dehydrogenase E2 protein] N6-lipoyl-L-lysine <-> a [pyruvate dehydrogenase E2 protein] N6-dihydrolipoyl-L-lysine + NAD(+)  (intracellular)

637. MNXR61938_i, EC 6.5.1.2
   DNA + NAD(+) + (deoxynucleotides)(m) <-> AMP + beta-nicotinamide D-ribonucleotide + (deoxynucleotides)(m)  (intracellular)
   Genes: MetaCyc_GJ82_5764_MONOMER

638. MNXR61937_i, EC 6.5.1.1
   diphosphate(3-) + AMP + deoxyribonucleotide <-> deoxyribonucleotide + ATP + (deoxynucleotides)(m)  (intracellular)
   Genes: MetaCyc_GJ82_2073_MONOMER

639. Dihydrolipoamide:NAD+ oxidoreductase, EC 1.8.1.4
   H(+) + NADH(2-) + lipoamide <-> (R)-dihydrolipoamide + NAD(+)  (intracellular)
   Genes: MetaCyc_GJ82_1186_MONOMER or MetaCyc_GJ82_3555_MONOMER or MetaCyc_GJ82_5075_MONOMER

640. MNXR55828_i, EC 2.3.1.12
   (R)-dihydrolipoamide + acetyl-CoA(4-) <-> CoA + S-acetyldihydrolipoamide  (intracellular)
   Genes: MetaCyc_GJ82_5640_MONOMER

641. MNXR61473_i, EC 1.8.1.4
   H(+) + NADH(2-) + a [lipoyl-carrier protein] N6-lipoyl-L-lysine <-> a [lipoyl-carrier protein] N6-dihydrolipoyl-L-lysine + NAD(+)  (intracellular)
   Genes: MetaCyc_GJ82_1186_MONOMER or MetaCyc_GJ82_3555_MONOMER or MetaCyc_GJ82_5075_MONOMER

642. MNXR22918_i, EC 1.8.1.4
   H(+) + NADH(2-) + an [apo BCAA dehydrogenase E2 protein] N6-lipoyl-L-lysine <-> an [apo BCAA dehydrogenase E2 protein] N6-dihydrolipoyl-L-lysine + NAD(+)  (intracellular)
   Genes: MetaCyc_GJ82_3182_MONOMER or MetaCyc_GJ82_3183_MONOMER or MetaCyc_GJ82_4218_MONOMER

643. MNXR22917_i, EC 1.8.1.4
   H(+) + NADH(2-) + a [2-oxoglutarate dehydrogenase E2 protein] N6-lipoyl-L-lysine <-> a [2-oxoglutarate dehydrogenase E2 protein] N6-dihydrolipoyl-L-lysine + NAD(+)  (intracellular)

644. MNXR23804_i
   H(+) + NADH(2-) + (3S)-3-isopropenyl-6-oxoheptanoate <-> (3S,6R)-6-hydroxy-3-isopropenylheptanoate + NAD(+)  (intracellular)

645. RXN-13872
   NAD(+) <-> cyclic ADP-ribose: C15H20N5O13P2 + nicotinamide  (intracellular)

646. RXN-13873
   cyclic ADP-ribose: C15H20N5O13P2 + H2O <-> ADP-D-ribose + H(+)  (intracellular)

647. acetyl-CoA:acetoin O-acetyltransferase, EC 2.3.1.190
   H(+) + NADH(2-) + acetyl-CoA(4-) + acetaldehyde <-> CoA + acetoin + NAD(+)  (intracellular)
   Genes: MetaCyc_GJ82_5599_MONOMER

648. MNXR23091_i, EC 1.2.1.-
   2 H2O + L-1-piperideine-6-carboxylate + NAD(+) <-> H(+) + NADH(2-) + L-2-aminoadipate  (intracellular)
   Genes: MetaCyc_GJ82_4349_MONOMER

649. MNXR9877_i, EC 3.6.1.18, 3.6.1.22, 3.6.1.9
   2 H(+) + AMP + NMNH <-> NADH(2-) + H2O  (intracellular)
   Genes: MetaCyc_GJ82_392_MONOMER or MetaCyc_GJ82_5932_MONOMER

650. L-Histidinol:NAD+ oxidoreductase, EC 1.1.1.23
   3 H(+) + 2 NADH(2-) + L-histidine zwitterion <-> L-histidinol(1+) + H2O + 2 NAD(+)  (intracellular)
   Genes: MetaCyc_GJ82_4932_MONOMER

651. R04049, EC 1.1.1.125
   H(+) + NADH(2-) + 3-dehydro-2-deoxy-D-gluconate <-> 2-deoxy-D-gluconate + NAD(+)  (intracellular)
   Genes: MetaCyc_GJ82_3075_MONOMER or MetaCyc_GJ82_4704_MONOMER

652. MNXR10135_i, EC 1.1.1.90
   H(+) + NADH(2-) + 3-chlorobenzaldehyde <-> NAD(+) + 3-chlorobenzyl alcohol  (intracellular)
   Genes: MetaCyc_GJ82_4687_MONOMER

653. MNXR61882_i, EC 1.1.1.90
   H(+) + NADH(2-) + an aromatic aldehyde <-> phenol + NAD(+)  (intracellular)
   Genes: MetaCyc_GJ82_4687_MONOMER

654. MNXR61881_i, EC 1.1.1.91
   H(+) + an aromatic aldehyde + NADPH <-> phenol + NADP(+)  (intracellular)
   Genes: MetaCyc_GJ82_3915_MONOMER or MetaCyc_GJ82_4373_MONOMER or MetaCyc_GJ82_5438_MONOMER

655. MNXR63883_i, EC 1.1.1.91
   H(+) + NADPH + 4-nitrobenzaldehyde <-> NADP(+) + 4-nitrobenzyl alcohol  (intracellular)

656. MNXR18770_i, EC 1.1.1.-
   H(+) + NADPH + 4-(3'-acetyl-5'-hydroxy-4'-oxo-1',4'-dihydronapthalen-2'-yl)-3-oxobutanoate <-> NADP(+) + (S)-4-(3'-acetyl-5'-hydroxy-4'-oxo-1',4'-dihydronapthalen-2'-yl)-3-hydroxybutanoate  (intracellular)

657. MNXR20581_i, EC 1.6.2.4
   H(+) + an oxidized hemoprotein + NADPH <-> a reduced hemoprotein + NADP(+)  (intracellular)
   Genes: MetaCyc_GJ82_196_MONOMER or MetaCyc_GJ82_5242_MONOMER

658. hydrogen:NADP+ oxidoreductase, EC 1.12.1.2, 1.12.1.3
   H(+) + NADPH <-> NADP(+) + H2  (intracellular)
   Genes: MetaCyc_GJ82_6615_MONOMER

659. MNXR3146_i, EC 1.1.1.86
   H(+) + (S)-2-hydroxy-2-ethyl-3-oxobutanoate + NADPH <-> (2R,3R)-2,3-dihydroxy-3-methylpentanoate + NADP(+)  (intracellular)
   Genes: MetaCyc_GJ82_5753_MONOMER

660. reduced-riboflavin:NADP+ oxidoreductase, EC 1.5.1.30, 1.5.1.41
   2 H(+) + riboflavin + NADPH <-> H(+) + reduced riboflavin + NADP(+)  (intracellular)
   Genes: MetaCyc_GJ82_62_MONOMER or MetaCyc_GJ82_761_MONOMER or MetaCyc_GJ82_3298_MONOMER or MetaCyc_GJ82_4356_MONOMER or MetaCyc_GJ82_5476_MONOMER or MetaCyc_GJ82_5539_MONOMER or MetaCyc_GJ82_6026_MONOMER

661. NADPH:quinone oxidoreductase, EC 1.6.5.10, 1.6.5.2
   H(+) + a quinone + NADPH <-> a quinol + NADP(+)  (intracellular)
   Genes: MetaCyc_GJ82_3396_MONOMER or MetaCyc_GJ82_6767_MONOMER

662. RXN-14014
   (4S)-4-hydroxy-2,3,4,5-tetrahydro-(2S)-dipicolinate + NADPH + H(+) <-> (S)-2,3,4,5-tetrahydrodipicolinate(2-) + NADP(+) + H2O  (intracellular)
   Genes: MetaCyc_GJ82_5656_MONOMER

663. nitric oxide, NADPH2:oxygen oxidoreductase, EC 1.14.12.17
   H(+) + 2 nitrate + NADP(+) <-> 2 nitric oxide + 2 dioxygen + NADPH  (intracellular)
   Genes: MetaCyc_GJ82_4944_MONOMER

664. L-phenylalanine,tetrahydrobiopterin:oxygen oxidoreductase(4-hydroxylating), EC 1.14.16.1
   5,6,7,8-tetrahydrobiopterin + dioxygen + L-phenylalanine <-> 4a-hydroxytetrahydrobiopterin + L-tyrosine zwitterion  (intracellular)

665. R07465
   2-iminoacetate + C15815 + L-tyrosine zwitterion <-> 4-methyl-5-(2-phosphonatooxyethyl)thiazole(2-)  (intracellular)
   Genes: FRAAL5080

666. R07464
   4-methyl-5-(2-phosphonatooxyethyl)thiazole(2-) <-> C15815 + 1-deoxy-D-xylulose 5-phosphate(2-) + L-tyrosine zwitterion  (intracellular)
   Genes: FRAAL5080 or FRAAL5079

667. RXN-14007
   1-methylthio-xylulose 5-phosphate: C6H11O7PS + 2 H(+) <-> 1-deoxy-D-xylulose 5-phosphate(2-) + methanethiol  (intracellular)

668. O-acetyl-L-homoserine:methanethiol 3-amino-3-carboxypropyltransferase, EC 2.5.1.49, 4.2.99.10
   H(+) + acetate + L-methionine zwitterion <-> methanethiol + O-acetyl-L-homoserine zwitterion  (intracellular)
   Genes: MetaCyc_GJ82_4297_MONOMER or MetaCyc_GJ82_4773_MONOMER

669. MNXR24802_i, EC 2.8.1.10
   2-iminoacetate + 1-deoxy-D-xylulose 5-phosphate(2-) + a thiocarboxy-adenylated-[ThiS-Protein] <-> a ThiS sulfur-carrier protein + 2 H2O + (R,Z)- 2-(2-carboxy-4-methylthiazol-5(2H)-ylidene)ethyl phosphate  (intracellular)
   Genes: MetaCyc_GJ82_5007_MONOMER

670. MNXR24017_i, EC 2.7.7.73
   diphosphate(3-) + a carboxy-adenylated-[ThiS sulfur-carrier protein] <-> a ThiS sulfur-carrier protein + ATP  (intracellular)

671. MNXR26404_i, EC 1.14.18.1
   dioxygen + L-tyrosine zwitterion <-> L-dopaquinone zwitterion + H2O  (intracellular)
   Genes: MetaCyc_GJ82_525_MONOMER

672. MNXR61914_i, EC 1.9.3.1
   2 H2O + 4 ferricytochrome c <-> 4 a reduced c-type cytochrome + dioxygen  (intracellular)
   Genes: MetaCyc_GJ82_4087_MONOMER or MetaCyc_GJ82_5038_MONOMER or MetaCyc_GJ82_5048_MONOMER or MetaCyc_GJ82_5049_MONOMER or MetaCyc_GJ82_5975_MONOMER

673. MNXR61976_i, EC 1.7.2.-
   H2O + 2 ferricytochrome c + hydroxylamine <-> 5 H(+) + nitrite + 2 a reduced c-type cytochrome  (intracellular)

674. MNXR63084_i
   a reduced c-type cytochrome + an oxidized cytochrome c554 <-> a reduced cytochrome c554 + ferricytochrome c  (intracellular)

675. MNXR61999_i, EC 1.1.2.3
   (S)-lactate + 2 ferricytochrome c <-> 2 a reduced c-type cytochrome + pyruvate  (intracellular)
   Genes: MetaCyc_GJ82_4044_MONOMER

676. MNXR61920_i, EC 1.1.2.4
   2 H(+) + 2 a reduced c-type cytochrome + pyruvate <-> 2 ferricytochrome c + (R)-lactate  (intracellular)
   Genes: MetaCyc_GJ82_5393_MONOMER

677. MNXR64192_i, EC 1.8.2.1
   H2O + 2 ferricytochrome c + HSO(3)(-) <-> 2 a reduced c-type cytochrome + sulfate  (intracellular)
   Genes: MetaCyc_GJ82_4844_MONOMER

678. 2-Acetolactate pyruvate-lyase (carboxylating), EC 2.2.1.6
   pyruvate + 2-Hydroxyethyl-ThPP <-> H(+) + 2-acetyllactate + Thiamine diphosphate  (intracellular)
   Genes: FRAAL5850 or FRAAL5851

679. MNXR57101_i, EC 2.7.6.2
   H(+) + AMP + Thiamine diphosphate <-> ATP + thiamine(1+)  (intracellular)

680. MNXR5047_i, EC 3.1.3.2
   H2O + thiamine(1+) monophosphate(2-) <-> thiamine(1+) + phosphate  (intracellular)
   Genes: MetaCyc_GJ82_2188_MONOMER or MetaCyc_GJ82_274_MONOMER or MetaCyc_GJ82_3173_MONOMER

681. MNXR62612_i
   Thiamine diphosphate + a [pyruvate dehydrogenase E2 protein] N6-S-acetyldihydrolipoyl-L-lysine <-> a [pyruvate dehydrogenase E2 protein] N6-lipoyl-L-lysine + 2-Hydroxyethyl-ThPP  (intracellular)
   Genes: MetaCyc_GJ82_71_MONOMER or MetaCyc_GJ82_72_MONOMER or MetaCyc_GJ82_2994_MONOMER or MetaCyc_GJ82_2995_MONOMER or MetaCyc_GJ82_4979_MONOMER

682. MNXR22557_i
   pyruvate + hydroxylamine <-> H2O + pyruvate oxime  (intracellular)

683. 3-mercaptopyruvate:cyanide sulfurtransferase, EC 2.8.1.2
   H(+) + pyruvate + isothiocyanic acid <-> H(+) + 3-mercaptopyruvate + hydrogen cyanide  (intracellular)
   Genes: MetaCyc_GJ82_5271_MONOMER

684. MNXR62110_i, EC 1.14.15.1
   reduced putidaredoxin + (1R,4R)-camphor + dioxygen <-> oxidized putidaredoxin + H2O + (+)-exo-5-hydroxycamphor  (intracellular)
   Genes: MetaCyc_GJ82_3774_MONOMER or MetaCyc_GJ82_4053_MONOMER or MetaCyc_GJ82_5402_MONOMER

685. MNXR62760_i, EC 1.14.15.1
   reduced putidaredoxin + (S)-camphor + dioxygen <-> oxidized putidaredoxin + H2O + (-)-3-exo-hydroxycamphor  (intracellular)
   Genes: MetaCyc_GJ82_3774_MONOMER or MetaCyc_GJ82_4053_MONOMER or MetaCyc_GJ82_5402_MONOMER

686. MNXR62516_i, EC 1.2.1.-
   H(+) + H(+) + apo-4'-lycopenoate + NADPH <-> apo-4'-lycopenal + H2O + NADP(+)  (intracellular)
   Genes: MetaCyc_GJ82_1363_MONOMER or MetaCyc_GJ82_1716_MONOMER or MetaCyc_GJ82_3364_MONOMER or MetaCyc_GJ82_4054_MONOMER or MetaCyc_GJ82_4135_MONOMER or MetaCyc_GJ82_4217_MONOMER or MetaCyc_GJ82_5191_MONOMER

687. RXN-14023
   glycolaldehyde + H(+) + NADPH <-> ethylene glycol + NADP(+)  (intracellular)
   Genes: MetaCyc_GJ82_1363_MONOMER or MetaCyc_GJ82_1716_MONOMER or MetaCyc_GJ82_3364_MONOMER or MetaCyc_GJ82_4054_MONOMER or MetaCyc_GJ82_4135_MONOMER or MetaCyc_GJ82_4217_MONOMER or MetaCyc_GJ82_5191_MONOMER

688. MNXR24381_i, EC 1.3.1.-
   a (1'-hydroxy-3',5'-dioxo-2'-(3''-oxobutanoyl)cyclohexyl)-3,5-dioxohexanethioate-[PKS-acp] + NADPH <-> a (1',5'-dihydroxy-3'-oxo-2'-(3''-oxobutanoyl)cyclohexyl)-3,5-dioxohexanethioate-[PKS-acp] + NADP(+)  (intracellular)
   Genes: MetaCyc_GJ82_339_MONOMER or MetaCyc_GJ82_593_MONOMER or MetaCyc_GJ82_2294_MONOMER or MetaCyc_GJ82_2912_MONOMER or MetaCyc_GJ82_4024_MONOMER or MetaCyc_GJ82_4375_MONOMER or MetaCyc_GJ82_4413_MONOMER or MetaCyc_GJ82_5103_MONOMER

689. MNXR64196_i, EC 2.3.1.117
   H2O + (S)-2,3,4,5-tetrahydrodipicolinate(2-) + succinyl-CoA <-> CoA + L-2-succinylamino-6-oxoheptanedioate(3-)  (intracellular)
   Genes: MetaCyc_GJ82_6021_MONOMER

690. Acetyl-CoA:kanamycin-B N6'-acetyltransferase, EC 2.3.1.82
   H(+) + CoA + N(6')-acetylkanamycin B(4+) <-> acetyl-CoA(4-) + kanamycin B(5+)  (intracellular)
   Genes: MetaCyc_GJ82_2420_MONOMER or MetaCyc_GJ82_3333_MONOMER

691. MNXR61995_i, EC 2.3.1.16
   CoA + 3-oxo-fatty acyl-CoA(4-) <-> acetyl-CoA(4-) + a 2,3,4-saturated fatty acyl CoA  (intracellular)
   Genes: MetaCyc_GJ82_2468_MONOMER or MetaCyc_GJ82_3047_MONOMER or MetaCyc_GJ82_3916_MONOMER or MetaCyc_GJ82_2061_MONOMER or MetaCyc_GJ82_4864_MONOMER or MetaCyc_GJ82_5395_MONOMER

692. MNXR63113_i, EC 2.3.1.16
   CoA + 3-oxodecanoyl-CoA <-> acetyl-CoA(4-) + octanoyl-CoA(4-)  (intracellular)
   Genes: MetaCyc_GJ82_2468_MONOMER or MetaCyc_GJ82_3047_MONOMER or MetaCyc_GJ82_3916_MONOMER

693. MNXR22325_i, EC 2.3.1.16
   CoA + 3,22-dioxochol-4-en-24-oyl-CoA <-> acetyl-CoA(4-) + 3-oxo-23,24-bisnorchol-4-en-22-oyl-CoA  (intracellular)
   Genes: MetaCyc_GJ82_2468_MONOMER or MetaCyc_GJ82_3047_MONOMER or MetaCyc_GJ82_3916_MONOMER or MetaCyc_GJ82_2061_MONOMER or MetaCyc_GJ82_4864_MONOMER or MetaCyc_GJ82_5395_MONOMER

694. MNXR63950_i, EC 2.3.1.16, 2.3.1.n11
   CoA + 3-oxo-5,6-dehydrosuberyl-CoA <-> acetyl-CoA(4-) + 2,3-dehydroadipyl-CoA  (intracellular)
   Genes: MetaCyc_GJ82_5395_MONOMER

695. MNXR63951_i, EC 4.2.1.17
   H2O + 2,3-dehydroadipyl-CoA <-> 3-hydroxyadipyl-CoA  (intracellular)
   Genes: MetaCyc_GJ82_188_MONOMER or MetaCyc_GJ82_2763_MONOMER or MetaCyc_GJ82_3350_MONOMER or MetaCyc_GJ82_4473_MONOMER or MetaCyc_GJ82_4641_MONOMER or MetaCyc_GJ82_4643_MONOMER or MetaCyc_GJ82_4697_MONOMER or MetaCyc_GJ82_4707_MONOMER or MetaCyc_GJ82_5396_MONOMER or MetaCyc_GJ82_178_MONOMER or MetaCyc_GJ82_390_MONOMER or MetaCyc_GJ82_866_MONOMER or MetaCyc_GJ82_1613_MONOMER or MetaCyc_GJ82_1627_MONOMER or MetaCyc_GJ82_1640_MONOMER or MetaCyc_GJ82_2401_MONOMER or MetaCyc_GJ82_2587_MONOMER or MetaCyc_GJ82_2600_MONOMER or MetaCyc_GJ82_3064_MONOMER or MetaCyc_GJ82_3091_MONOMER or MetaCyc_GJ82_3377_MONOMER or MetaCyc_GJ82_3435_MONOMER or MetaCyc_GJ82_3442_MONOMER or MetaCyc_GJ82_3494_MONOMER or MetaCyc_GJ82_3748_MONOMER or MetaCyc_GJ82_3911_MONOMER or MetaCyc_GJ82_4069_MONOMER or MetaCyc_GJ82_4314_MONOMER or MetaCyc_GJ82_4335_MONOMER or MetaCyc_GJ82_4702_MONOMER or MetaCyc_GJ82_4703_MONOMER or MetaCyc_GJ82_4784_MONOMER or MetaCyc_GJ82_5057_MONOMER or MetaCyc_GJ82_5194_MONOMER or MetaCyc_GJ82_5783_MONOMER

696. MNXR55229_i
   3 H(+) + acetyl-CoA(4-) + 3-hydroxyadipyl-CoA <-> CoA + 2-[(1R,6S)-1,6-dihydroxycyclohexa-2,4-dien-1-yl]acetyl-coA + 2 H2O  (intracellular)
   Genes: MetaCyc_GJ82_3350_MONOMER or MetaCyc_GJ82_4473_MONOMER or MetaCyc_GJ82_4641_MONOMER or MetaCyc_GJ82_4643_MONOMER or MetaCyc_GJ82_4697_MONOMER or MetaCyc_GJ82_4707_MONOMER

697. MNXR2041_i, EC 6.2.1.2, 6.2.1.3
   diphosphate(3-) + AMP + octanoyl-CoA(4-) <-> CoA + ATP + octanoate  (intracellular)
   Genes: MetaCyc_GJ82_721_MONOMER or MetaCyc_GJ82_1612_MONOMER or MetaCyc_GJ82_1634_MONOMER or MetaCyc_GJ82_2793_MONOMER or MetaCyc_GJ82_3098_MONOMER or MetaCyc_GJ82_3137_MONOMER or MetaCyc_GJ82_3314_MONOMER or MetaCyc_GJ82_3353_MONOMER or MetaCyc_GJ82_3374_MONOMER or MetaCyc_GJ82_3462_MONOMER or MetaCyc_GJ82_3503_MONOMER or MetaCyc_GJ82_5190_MONOMER

698. MNXR21054_i
   H(+) + CO(2) + deamino α-keto demethylphosphinothricin <-> phosphinomethylisomalate  (intracellular)

699. MNXR21053_i
   phosphinomethylmalate <-> phosphinomethylisomalate  (intracellular)

700. MNXR64146_i, EC 6.2.1.-
   diphosphate(3-) + AMP + a (R)-2-hydroxy straight chain 2,3,4-saturated fatty acyl CoA <-> CoA + ATP + a (R)-2-hydroxy straight chain 2,3,4-saturated fatty acid  (intracellular)

701. diphosphate phosphohydrolase, EC 3.6.1.1
   H(+) + 2 phosphate <-> diphosphate(3-) + H2O  (intracellular)
   Genes: MetaCyc_GJ82_6470_MONOMER or MetaCyc_GJ82_6477_MONOMER

702. Deoxynucleoside triphosphate:DNA deoxynucleotidyltransferase, EC 2.7.7.31, 2.7.7.49, 2.7.7.7
   2'-deoxyribonucleoside triphosphate + DNA <-> diphosphate(3-) + DNA  (intracellular)
   Genes: MetaCyc_GJ82_2669_MONOMER or MetaCyc_GJ82_3_MONOMER or MetaCyc_GJ82_603_MONOMER or MetaCyc_GJ82_1235_MONOMER or MetaCyc_GJ82_2146_MONOMER or MetaCyc_GJ82_2147_MONOMER or MetaCyc_GJ82_2149_MONOMER or MetaCyc_GJ82_3728_MONOMER or MetaCyc_GJ82_4344_MONOMER or MetaCyc_GJ82_4545_MONOMER or MetaCyc_GJ82_5172_MONOMER or MetaCyc_GJ82_6473_MONOMER

703. MNXR36914_i, EC 3.2.2.23
   DNA + 2,6-diamino-5-formamido-4-hydroxypyrimidine <-> a DNA containing ring-opened 7-methylguanine + H2O  (intracellular)
   Genes: MetaCyc_GJ82_298_MONOMER or MetaCyc_GJ82_5628_MONOMER or MetaCyc_GJ82_5707_MONOMER or MetaCyc_GJ82_6633_MONOMER

704. MNXR61655_i, EC 3.1.26.4
   H2O + a RNA-DNA hybrid <-> DNA + a nucleoside monophosphate  (intracellular)
   Genes: MetaCyc_GJ82_2188_MONOMER or MetaCyc_GJ82_3787_MONOMER or MetaCyc_GJ82_5692_MONOMER

705. MNXR37944_i, EC 3.1.13.1
   a tRNA precursor with a 5' extension and a long 3' trailer <-> a tRNA precursor with a 5' extension + a nucleoside monophosphate  (intracellular)

706. MNXR37999_i, EC 2.7.7.56
   ribonucleoside diphosphate + a tRNA precursor with a 5' extension <-> a tRNA precursor with a 5' extension and a short 3' extension + phosphate  (intracellular)
   Genes: MetaCyc_GJ82_1476_MONOMER

707. MNXR24313_i, EC 3.1.26.12
   a polycistronic tRNA precursor <-> a tRNA precursor with a 5' extension and a short 3' extension + a polycistronic tRNA precursor  (intracellular)

708. MNXR37998_i, EC 3.1.13.1
   a tRNA precursor with a 5' extension and a long 3' trailer <-> a tRNA precursor with a 5' extension and a short 3' extension + a nucleoside monophosphate  (intracellular)